Purine metabolism in Sphingobacterium thalpophilum
Subsystem of 259.5 (emmamglass/ProbioticsAndWomensHealth), a genome-scale metabolic model of Sphingobacterium thalpophilum. It holds 84 reactions and 110 genes.
The model file names no subsystems; reactions are grouped by the subsystem or pathway that their identifiers have in BiGG, VMH, KEGG or MetaCyc, so a group may be only a fragment of its pathway.
Gene identifiers with a prefix, such as com:CMT41_12040, appear to be sequence matches in KEGG and can belong to other species.

- AMP + H2O ⇌ alpha-D-Ribose 5-phosphate + Adenine in the cytosol. Amp Phosphoribohydrolase (EC 3.2.2.4), encoded by com:CMT41_12040 or stha:NCTC11429_04924.
- H2O + H+ + Adenine ⇌ HYXN + NH3 in the cytosol. Adenine aminohydrolase (EC 3.5.4.2), encoded by acin:CBP34_04590.
- PRPP + HYXN → PPi + H+ + IMP in the cytosol. Hypoxanthine Phosphoribosyltransferase (EC 2.4.2.8), encoded by stha:NCTC11429_01952.
- IMP + H2O ⇌ Inosine + Phosphate in the cytosol. 5'-AMP nucleotidase (EC 3.1.3.5, 3.1.3.99), encoded by ori:Q785_02475 or sphn:BV902_24565 or stha:NCTC11429_04193 or fpla:A4U99_16375 or stha:NCTC11429_01557 or vim:GWK91_15975 or stha:NCTC11429_00219.
- H2O + NAD + IMP ⇌ NADH + H+ + XMP in the cytosol. IMP dehydrogenase (EC 1.1.1.205), encoded by nid:NPIRD3C_0486 or stha:NCTC11429_00536.
- H2O + XMP → Xanthosine + Phosphate in the cytosol. Xanthosine 5'-Phosphate Phosphohydrolase (EC 3.1.3.5), encoded by ori:Q785_02475 or sphn:BV902_24565 or stha:NCTC11429_04193 or fpla:A4U99_16375 or stha:NCTC11429_01557 or vim:GWK91_15975 or stha:NCTC11429_00219.
- ATP + NH3 + XMP → PPi + AMP + 3 H+ + GMP in the cytosol. Gmp Synthetase (EC 6.3.4.1, 6.3.5.2), encoded by stha:NCTC11429_04759.
- H2O + GMP ⇌ Guanosine + Phosphate in the cytosol. 5'-AMP nucleotidase (EC 3.1.3.5), encoded by ori:Q785_02475 or sphn:BV902_24565 or stha:NCTC11429_04193 or fpla:A4U99_16375 or stha:NCTC11429_01557 or vim:GWK91_15975 or stha:NCTC11429_00219.
- ATP + H+ + GMP ⇌ ADP + GDP in the cytosol. Guanylate Kinase (EC 2.7.4.8), encoded by stha:NCTC11429_01562.
- H2O + ATP + L-Glutamine + XMP → PPi + AMP + L-Glutamate + 3 H+ + GMP in the cytosol. GMP synthase (EC 6.3.5.2), encoded by stha:NCTC11429_04759.
- GTP + L-Aspartate + IMP → Adenylosuccinate + Phosphate + GDP + 2 H+ in the cytosol. ADENYLOSUCCINATE-SYNTHASE-RXN (EC 6.3.4.4), encoded by stha:NCTC11429_04444 or stha:NCTC11429_02732.
- Adenylosuccinate ⇌ AMP + Fumarate in the cytosol. 6-N-(1,2-dicarboxyethyl)AMP AMP-lyase (EC 4.3.2.2), encoded by stha:NCTC11429_02431.
- SAICAR ⇌ Fumarate + AICAR in the cytosol. 6-N-(1,2-Dicarboxyethyl)Amp Amp-Lyase (EC 4.3.2.2), encoded by stha:NCTC11429_02431.
- 10-Formyltetrahydrofolate + AICAR ⇌ FAICAR + Tetrahydrofolate in the cytosol. 10-Formyltetrahydrofolate:5'-phosphoribosyl-5-amino-4- (EC 2.1.2.3), encoded by stha:NCTC11429_05075.
- 10-Formyltetrahydrofolate + GAR ⇌ H+ + Tetrahydrofolate + N-Formyl-GAR in the cytosol. Phosphoribosylglycinamide Formyltransferase (EC 2.1.2.2), encoded by stha:NCTC11429_04107.
- N-Formyl-GAR + H2O + ATP + L-Glutamine → 5'-Phosphoribosylformylglycinamidine + ADP + Phosphate + L-Glutamate + H+ in the cytosol. Phosphoribosylformylglycinamidine Synthase (EC 6.3.5.3), encoded by stha:NCTC11429_03477.
- ATP + 5'-Phosphoribosylformylglycinamidine ⇌ ADP + Phosphate + H+ + AIR in the cytosol. Phosphoribosylformylglycinamidine Cyclo-Ligase (EC 6.3.3.1), encoded by stha:NCTC11429_05004.
- AIR + ATP + H2CO3 → 5-phosphoribosyl-5-carboxyaminoimidazole + ADP + Phosphate + 2 H+ in the cytosol. 5-Amino-1-(5-Phospho-D-Ribosyl)Imidazole:Carbon-Dioxide Ligase (Adp-Forming) (EC 6.3.4.18), encoded by stha:NCTC11429_00720.
- FAICAR → H2O + IMP in the cytosol. IMP 1,2-hydrolase (decyclizing) (EC 2.1.2.3, 3.5.4.10), encoded by stha:NCTC11429_05075.
- H2O + NAD + HYXN ⇌ NADH + H+ + XAN in the cytosol. Hypoxanthine:Nad+ Oxidoreductase (EC 1.17.1.4), encoded by bsu:BSU32510 or fgi:OP10G_0674.
- PRPP + XAN → XMP + PPi + H+ in the cytosol. Xmp:Pyrophosphate Phosphoribosyltransferase (EC 2.4.2.22, 2.4.2.8), encoded by stha:NCTC11429_04705 or stha:NCTC11429_01952.
- H2O + NAD + XAN ⇌ NADH + H+ + Urate in the cytosol. Xanthine Dehydrogenase (EC 1.1.1.204, 1.17.1.4), encoded by bsu:BSU32510 or fgi:OP10G_0674.
- Urate + NADH + O2 + H+ → 5-Hydroxyisourate + H2O + NAD in the cytosol. Urate,Nadh:Oxygen Oxidoreductase (5-Hydroxyisourate Forming) (EC 1.14.13.113), encoded by bfd:NCTC4823_00228 or tbi:Tbis_3284 or kgy:EHF36_08190.
- XAN + Ribose 1-phosphate → Phosphate + Xanthosine in the cytosol. Xanthosine:Orthophosphate Ribosyltransferase (EC 2.4.2.-, 2.4.2.1), encoded by stha:NCTC11429_01915.
- HYXN + Ribose 1-phosphate → Phosphate + Inosine in the cytosol. Inosine:Phosphate Alpha-D-Ribosyltransferase (EC 2.4.2.1, 2.4.2.15), encoded by stha:NCTC11429_01915.
- HYXN + deoxyribose-1-phosphate → Deoxyinosine + Phosphate in the cytosol. Deoxyinosine:orthophosphate ribosyltransferase (EC 2.4.2.1, 2.4.2.4), encoded by stha:NCTC11429_01915.
- PRPP + Adenine → PPi + AMP + H+ in the cytosol. ADENPRIBOSYLTRAN-RXN (EC 2.4.2.7, 2.4.2.8), encoded by stha:NCTC11429_01952 or stha:NCTC11429_04601.
- Phosphate + Adenosine ⇌ Adenine + Ribose 1-phosphate in the cytosol. Purine Nucleoside Phosphorylase (EC 2.4.2.1), encoded by stha:NCTC11429_01915.
- Adenine + deoxyribose-1-phosphate → Phosphate + Deoxyadenosine in the cytosol. Deoxyadenosine:orthophosphate ribosyltransferase (EC 2.4.2.1), encoded by stha:NCTC11429_01915.
- ATP + Deoxyadenosine ⇌ ADP + H+ + dAMP in the cytosol. ATP:deoxyadenosine 5'-phosphotransferase (EC 2.7.1.76), encoded by stha:NCTC11429_04693.
- dAMP + H2O → Deoxyadenosine + Phosphate in the cytosol. 2'-Deoxyadenosine 5'-monophosphate phosphohydrolase (EC 3.1.3.5), encoded by ori:Q785_02475 or sphn:BV902_24565 or stha:NCTC11429_04193 or fpla:A4U99_16375 or stha:NCTC11429_01557 or vim:GWK91_15975 or stha:NCTC11429_00219.
- ATP + H+ + dAMP ⇌ ADP + dADP in the cytosol. Atp:Damp Phosphotransferase (EC 2.7.4.11, 2.7.4.3), encoded by stha:NCTC11429_05092.
- ADP + trdrd ⇌ H2O + dADP + trdox in the cytosol. 2'-Deoxyadenosine 5'-diphosphate:oxidized-thioredoxin (EC 1.17.4.1), encoded by pzi:CWO85_01355 or stha:NCTC11429_02053 or stha:NCTC11429_02052.
- Phosphoenolpyruvate + H+ + dADP ⇌ Pyruvate + dATP in the cytosol. dATP:pyruvate 2-O-phosphotransferase (EC 2.7.1.40), encoded by stha:NCTC11429_01076.
- GDP + Phosphoenolpyruvate + H+ ⇌ Pyruvate + GTP in the cytosol. GTP:pyruvate 2-O-phosphotransferase (EC 2.7.1.40), encoded by stha:NCTC11429_01076.
- Phosphoenolpyruvate + H+ + dGDP ⇌ Pyruvate + dGTP in the cytosol. dATP:pyruvate O2-phosphotransferase (EC 2.7.1.40), encoded by stha:NCTC11429_01076.
- H2O + dGTP → PPi + 2 H+ + dGMP in the cytosol. 2'-Deoxyguanosine 5'-triphosphate diphosphohydrolase (EC 3.6.1.-, 3.6.1.19), encoded by stha:NCTC11429_00792 or stha:NCTC11429_04691.
- dGMP + H2O → Deoxyguanosine + Phosphate in the cytosol. 2'-Deoxyguanosine 5'-monophosphate phosphohydrolase (EC 3.1.3.5), encoded by ori:Q785_02475 or sphn:BV902_24565 or stha:NCTC11429_04193 or fpla:A4U99_16375 or stha:NCTC11429_01557 or vim:GWK91_15975 or stha:NCTC11429_00219.
- H2O + dGTP ⇌ Deoxyguanosine + H+ + Triphosphate in the cytosol. dGTP triphosphohydrolase (EC 3.1.5.1), encoded by stha:NCTC11429_00952.
- ATP + H+ + dGMP ⇌ ADP + dGDP in the cytosol. Dgmp Phosphotransferase (EC 2.7.4.12, 2.7.4.8), encoded by stha:NCTC11429_01562.
- GDP + trdrd ⇌ H2O + dGDP + trdox in the cytosol. 2'-Deoxyguanosine 5'-diphosphate:oxidized-thioredoxin (EC 1.17.4.1), encoded by pzi:CWO85_01355 or stha:NCTC11429_02053 or stha:NCTC11429_02052.
- ATP + dGDP ⇌ ADP + dGTP in the cytosol. Dgdp Phosphotransferase (EC 2.7.4.6), encoded by stha:NCTC11429_01835.
- ATP + dADP ⇌ ADP + dATP in the cytosol. Dadp Phosphotransferase (EC 2.7.4.6), encoded by stha:NCTC11429_01835.
- Guanine + Ribose 1-phosphate → Phosphate + Guanosine in the cytosol. Purine Nucleoside Phosphorylase (EC 2.4.2.1, 2.4.2.15), encoded by stha:NCTC11429_01915.
- Guanine + PRPP → GMP + PPi + H+ in the cytosol. Diphosphate 5-Phospho-Alpha-D-Ribosyltransferase (EC 2.4.2.22, 2.4.2.7, 2.4.2.8), encoded by stha:NCTC11429_04705 or stha:NCTC11429_01952 or stha:NCTC11429_04601.
- ATP → cAMP + PPi + H+ in the cytosol. Adenylate Cyclase, Nucleus (EC 4.6.1.1), encoded by emx:FKV68_21460 or falb:HYN59_05820 or lfs:HFV01_24045 or mic:Mic7113_1153 or rhl:LPU83_pLPU83d0820 or hhg:XM38_019390 or cyc:PCC7424_5806 or oac:Oscil6304_0504 or ter:Tery_3412 or oxy:HCG48_07820 or scu:SCE1572_30115 or rhoz:GXP67_13680 or arp:NIES39_E02730 or ter:Tery_3999 or ttz:FHG85_12490 or oac:Oscil6304_5106 or cmr:Cycma_3864 or dfe:Dfer_0962 or aalg:AREALGSMS7_02191 or blq:L21SP5_01909 or bof:FQV39_14950 or rga:RGR602_CH00817 or len:LEP3755_10520 or anp:FK178_09415 or rrs:RoseRS_2694 or oxy:HCG48_15465.
- H2O + cAMP → AMP + H+ in the cytosol. Adenosine 3',5'-Phosphate 5'-Nucleotidohydrolase, Nucleus (EC 3.1.4.17, 3.1.4.53), encoded by mxa:MXAN_5131 or dfe:Dfer_0992 or ccoh:SAMEA4530647_0482 or sami:SAMIE_1025460 or ncl:C5F47_07330 or lgu:LG3211_1955 or sphn:BV902_13595.
- GTP → cGMP + PPi + H+ in the cytosol. Guanylate Cyclase, Nucleus (EC 4.6.1.1, 4.6.1.2), encoded by emx:FKV68_21460 or falb:HYN59_05820 or lfs:HFV01_24045 or mic:Mic7113_1153 or rhl:LPU83_pLPU83d0820 or hhg:XM38_019390 or cyc:PCC7424_5806 or oac:Oscil6304_0504 or ter:Tery_3412 or oxy:HCG48_07820 or scu:SCE1572_30115 or rhoz:GXP67_13680 or arp:NIES39_E02730 or ter:Tery_3999 or ttz:FHG85_12490 or oac:Oscil6304_5106 or cmr:Cycma_3864 or dfe:Dfer_0962 or aalg:AREALGSMS7_02191 or blq:L21SP5_01909 or bof:FQV39_14950 or rga:RGR602_CH00817 or len:LEP3755_10520 or anp:FK178_09415 or rrs:RoseRS_2694 or oxy:HCG48_15465.
- APS + PPi → Sulfate + ATP in the cytosol. Sulfate Adenylyltransferase (EC 2.7.7.4), encoded by stha:NCTC11429_04460 or pmob:HG718_01310 or aol:S58_11700 or brk:CWS35_01960 or stha:NCTC11429_04459 or cad:Curi_c25190 or kfl:Kfla_3323.
- H2O + AMP → Adenosine + Phosphate in the cytosol. 5'-Nucleotidase (EC 3.1.3.5), encoded by ori:Q785_02475 or sphn:BV902_24565 or stha:NCTC11429_04193 or fpla:A4U99_16375 or stha:NCTC11429_01557 or vim:GWK91_15975 or stha:NCTC11429_00219.
- ATP + Adenosine → ADP + AMP + H+ in the cytosol. ADENOSINE-KINASE-RXN (EC 2.7.1.20, 2.7.1.74), encoded by stha:NCTC11429_04693.
- ATP + APS ⇌ 3-phosphoadenylylsulfate + ADP + H+ in the cytosol. Adenylylsulfate Kinase (EC 2.7.1.25), encoded by pmob:HG718_01310 or aol:S58_11700 or brk:CWS35_01960 or cad:Curi_c25190.
- H2O + ATP → ADP + Phosphate + H+ in the cytosol. 3.6.4.9-RXN (EC 3.6.1.15, 3.6.1.3, 3.6.1.5), encoded by pta:HPL003_09750 or stha:NCTC11429_04498 or mef:MSWH1_2273 or cbae:COR50_00485 or chd:Calhy_0476 or bon:A361_18275 or saf:SULAZ_1426 or coh:EAV92_14570 or stha:NCTC11429_04086 or cfm:BJL90_02685 or stha:NCTC11429_04017 or stha:NCTC11429_03126.
- XppppX + H2O → XTP + H+ + XMP in the cytosol. P1,P4-Bis(5'-nucleosyl)-tetraphosphate nucleotidohydrolase (EC 3.6.1.17), encoded by ppe:PEPE_0383.
- XTP + H2O → PPi + 2 H+ + XMP in the cytosol. XTP pyrophosphohydrolase (EC 3.6.1.-, 3.6.1.19, 3.6.1.66), encoded by stha:NCTC11429_00792 or stha:NCTC11429_04691.
- GppppG + H2O → GTP + H+ + GMP in the cytosol. Bis(5'-Nucleosyl)-Tetraphosphatase (Asymmetrical) (EC 3.6.1.17), encoded by ppe:PEPE_0383.
- ADPribose + H2O → AMP + 2 H+ + ribose-5-phosphate in the cytosol. Adp-Ribose Pyrophosphatase (EC 3.6.1.-, 3.6.1.13, 3.6.1.21), encoded by aoi:AORI_P043 or stha:NCTC11429_01521 or ret:RHE_CH01485 or spdr:G6053_15520.
- H2O + GTP → PPi + 2 H+ + GMP in the cytosol. GTP diphosphohydrolase (diphosphate-forming) (EC 3.6.1.19, 3.6.1.8), encoded by stha:NCTC11429_00792 or stha:NCTC11429_04691.
- 2',3'-Cyclic GMP + H2O ⇌ Gp + H+ in the cytosol. 2',3'-Cyclic GMP 3'-nucleotidohydrolase (EC 3.1.4.16), encoded by vim:GWK91_15975.
- H2O + Gp → Phosphate + Guanosine in the cytosol. 3'-nucleotidase (GMP) (EC 3.1.3.6), encoded by vim:GWK91_15975.
- 2',3'-Cyclic AMP + H2O ⇌ 3'-AMP + H+ in the cytosol. 2',3'-Cyclic AMP 3'-nucleotidohydrolase (EC 3.1.4.16), encoded by vim:GWK91_15975.
- H2O + 3'-AMP → Phosphate + Adenosine in the cytosol. 3'-Adenosine monophosphate phosphohydrolase (EC 3.1.3.6), encoded by vim:GWK91_15975.
- Ureidoglycolate ⇌ Urea + Glyoxalate in the cytosol. Ureidoglycolase (EC 4.3.2.3), encoded by aaa:Acav_1666.
- H2O + H+ + Guanine → NH3 + XAN in the cytosol. Guanine Deaminase (EC 3.5.4.3), encoded by sdj:NCTC13534_04975.
- H2O + L-Glutamine + PRPP → 5-Phosphoribosylamine + PPi + L-Glutamate + H+ in the cytosol. Glutamine Ribosylpyrophosphate 5-Phosphate Amidotransferase (EC 2.4.2.14), encoded by stha:NCTC11429_00350.
- ATP + Glycine + 5-Phosphoribosylamine → ADP + Phosphate + H+ + GAR in the cytosol. Phosphoribosylglycinamide Synthetase (EC 6.3.4.13), encoded by stha:NCTC11429_01516.
- Guanine + deoxyribose-1-phosphate → Phosphate + Deoxyguanosine in the cytosol. Deoxyguanosine:orthophosphate ribosyltransferase (EC 2.4.2.1, 2.4.2.4), encoded by stha:NCTC11429_01915.
- 5-Amino-4-imidazolecarboxyamide + PRPP → AICAR + PPi + H+ in the cytosol. 1-(5'-Phosphoribosyl)-5-Amino-4-Imidazolecarboxamide:Pyrophosphate Phosphoribosyltransferase (EC 2.4.2.7), encoded by stha:NCTC11429_04601.
- ATP + APS → Sulfate + H+ + AppppA in the cytosol. APS:ATP adenylyltransferase (EC 2.7.7.53), encoded by mets:DK389_12320.
- AppppA + H2O ⇌ ATP + AMP + H+ in the cytosol. P1,P4-Bis(5'-Adenosyl)-Tetraphosphate Adenylohydrolase (EC 3.6.1.17, 3.6.1.61), encoded by ppe:PEPE_0383 or tth:TT_C1519.
- H2O + AppppA ⇌ 2 ADP in the cytosol. Bis(5'-Nucleosyl)-Tetraphosphatase (Symmetrical) (EC 3.6.1.41), encoded by bapf:BUMPF009_CDS00453.
- ATP + ADP → Phosphate + H+ + AppppA in the cytosol. ADP:ATP adenylyltransferase (EC 2.7.7.53), encoded by mets:DK389_12320.
- ATP + IDP ⇌ ADP + ITP in the cytosol. ATP:IDP phosphotransferase (EC 2.7.4.6), encoded by stha:NCTC11429_01835.
- H2O + ITP → PPi + 2 H+ + IMP in the cytosol. Inosine 5'-triphosphate pyrophosphohydrolase (EC 3.6.1.-, 3.6.1.19, 3.6.1.8), encoded by stha:NCTC11429_00792 or stha:NCTC11429_04691.
- →. ATP:ADP phosphatransferase, encoded by stha:NCTC11429_01835. Closed in the default model.
- ATP + GDP ⇌ ADP + GTP in the cytosol. Gdp Phosphotransferase (EC 2.7.4.6), encoded by stha:NCTC11429_01835.
- dIDP + ATP ⇌ dITP + ADP in the cytosol. Atp:Didp Phosphotransferase (EC 2.7.4.6), encoded by stha:NCTC11429_01835.
- dITP + H2O → dIMP + PPi + 2 H+ in the cytosol. 2'-Deoxyinosine-5'-triphosphate pyrophosphohydrolase (EC 3.6.1.-, 3.6.1.19), encoded by stha:NCTC11429_00792 or stha:NCTC11429_04691.
- ATP + GTP ⇌ AMP + 2 H+ + Guanosine 5'-triphosphate,3'-diphosphate in the cytosol. Gtp Diphosphokinase (EC 2.7.6.5), encoded by stha:NCTC11429_04446.
- Guanosine 5'-triphosphate,3'-diphosphate + H2O → Guanosine 3',5'-bis(diphosphate) + Phosphate + H+ in the cytosol. Guanosine-5'-Triphosphate,3'-Diphosphate Pyrophosphatase (EC 3.6.1.11, 3.6.1.40), encoded by stha:NCTC11429_03173 or top:TOPB45_0837.
- H2O + Guanosine 3',5'-bis(diphosphate) → PPi + GDP in the cytosol. Guanosine-3',5'-bis(diphosphate) 3'-pyrophosphohydrolase (EC 3.1.7.2), encoded by stha:NCTC11429_04446.
- 5'-Phosphoribosyl-4-carboxy-5-aminoimidazole → H+ + 5-phosphoribosyl-5-carboxyaminoimidazole in the cytosol. 5-carboxyamino-1-(5-phospho-D-ribosyl)imidazole carboxymutase (EC 5.4.99.18), encoded by stha:NCTC11429_00719.
- ATP + L-Aspartate + 5'-Phosphoribosyl-4-carboxy-5-aminoimidazole → ADP + Phosphate + 2 H+ + SAICAR in the cytosol. Phosphoribosylaminoimidazole-Succinocarboxamide Synthetase (EC 6.3.2.6), encoded by stha:NCTC11429_00890.
- ATP + AMP + H+ ⇌ 2 ADP in the cytosol. Adenylokinase (EC 2.7.4.3), encoded by stha:NCTC11429_05092.

Genes: com:CMT41_12040, stha:NCTC11429_04924, stha:NCTC11429_04705, stha:NCTC11429_01952, stha:NCTC11429_04601, stha:NCTC11429_03173, top:TOPB45_0837, emx:FKV68_21460, falb:HYN59_05820, lfs:HFV01_24045, mic:Mic7113_1153, rhl:LPU83_pLPU83d0820, hhg:XM38_019390, cyc:PCC7424_5806, oac:Oscil6304_0504, ter:Tery_3412, oxy:HCG48_07820, scu:SCE1572_30115, rhoz:GXP67_13680, arp:NIES39_E02730, ter:Tery_3999, ttz:FHG85_12490, oac:Oscil6304_5106, cmr:Cycma_3864, dfe:Dfer_0962, aalg:AREALGSMS7_02191, blq:L21SP5_01909, bof:FQV39_14950, rga:RGR602_CH00817, len:LEP3755_10520, anp:FK178_09415, rrs:RoseRS_2694, oxy:HCG48_15465, pzi:CWO85_01355, stha:NCTC11429_02053, stha:NCTC11429_02052, stha:NCTC11429_03477, stha:NCTC11429_04460, pmob:HG718_01310, aol:S58_11700, brk:CWS35_01960, stha:NCTC11429_04459, cad:Curi_c25190, kfl:Kfla_3323, ori:Q785_02475, sphn:BV902_24565, stha:NCTC11429_04193, fpla:A4U99_16375, stha:NCTC11429_01557, vim:GWK91_15975, stha:NCTC11429_00219, acin:CBP34_04590, stha:NCTC11429_04107, stha:NCTC11429_04693, pta:HPL003_09750, stha:NCTC11429_04498, mef:MSWH1_2273, cbae:COR50_00485, chd:Calhy_0476, bon:A361_18275, saf:SULAZ_1426, coh:EAV92_14570, stha:NCTC11429_04086, cfm:BJL90_02685, stha:NCTC11429_04017, stha:NCTC11429_03126, stha:NCTC11429_01562, mxa:MXAN_5131, dfe:Dfer_0992, ccoh:SAMEA4530647_0482, sami:SAMIE_1025460, ncl:C5F47_07330, lgu:LG3211_1955, sphn:BV902_13595, ppe:PEPE_0383, tth:TT_C1519, stha:NCTC11429_04759, aoi:AORI_P043, stha:NCTC11429_01521, ret:RHE_CH01485, spdr:G6053_15520, stha:NCTC11429_00720, bfd:NCTC4823_00228, tbi:Tbis_3284, kgy:EHF36_08190, stha:NCTC11429_00792, stha:NCTC11429_04691, nid:NPIRD3C_0486, stha:NCTC11429_00536, stha:NCTC11429_01076, bapf:BUMPF009_CDS00453, stha:NCTC11429_05004, aaa:Acav_1666, sdj:NCTC13534_04975, stha:NCTC11429_00350, bsu:BSU32510, fgi:OP10G_0674, stha:NCTC11429_01915, stha:NCTC11429_04444, stha:NCTC11429_02732, mets:DK389_12320, stha:NCTC11429_01516, stha:NCTC11429_01835, stha:NCTC11429_02431, stha:NCTC11429_04446, stha:NCTC11429_05075, stha:NCTC11429_00952, stha:NCTC11429_00719, stha:NCTC11429_00890, stha:NCTC11429_05092